A KEGG organism pathway
Organism: Snodgrassella communis (Prokaryotes > Bacteria > Betaproteobacteria > Snodgrassella)
Genes are placed on KEGG's reference pathway by orthology. The organism may not use every step.
Only part of this genome's gene assignments is listed here.

## Reaction sequence 1
1) L-Glutamate => L-Glutamyl-tRNA(Glu). tRNA(Glu) + L-Glutamate + ATP <=> L-Glutamyl-tRNA(Glu) + Diphosphate + AMP (R05578, EC 6.1.1.17). Catalysed by glutamyl-tRNA synthetase: gltX (PYG29_08325).
2) L-Glutamyl-tRNA(Glu) => (S)-4-Amino-5-oxopentanoate. L-Glutamyl-tRNA(Glu) + NADPH + H+ <=> (S)-4-Amino-5-oxopentanoate + tRNA(Glu) + NADP+ (R04109, EC 1.2.1.70). Catalysed by glutamyl-tRNA reductase: hemA (PYG29_05905).
3) (S)-4-Amino-5-oxopentanoate => 5-Aminolevulinate. 5-Aminolevulinate <=> (S)-4-Amino-5-oxopentanoate (R02272, EC 5.4.3.8). Catalysed by glutamate-1-semialdehyde 2,1-aminomutase: hemL (PYG29_05780).
4) 5-Aminolevulinate => Porphobilinogen. 2 5-Aminolevulinate <=> Porphobilinogen + 2 H2O (R00036, EC 4.2.1.24). Catalysed by porphobilinogen synthase: hemB (PYG29_05065).
5) Porphobilinogen => Hydroxymethylbilane. 4 Porphobilinogen + H2O <=> Hydroxymethylbilane + 4 Ammonia (R00084, EC 2.5.1.61). Catalysed by hydroxymethylbilane synthase: hemC (PYG29_04645).
6) Hydroxymethylbilane => Uroporphyrinogen III. Hydroxymethylbilane <=> Uroporphyrinogen III + H2O (R03165, EC 4.2.1.75). Catalysed by uroporphyrinogen-III synthase: PYG29_04650.
7) Uroporphyrinogen III => Coproporphyrinogen III. Uroporphyrinogen III <=> Coproporphyrinogen III + 4 CO2 (R03197, EC 4.1.1.37). Catalysed by uroporphyrinogen decarboxylase: hemE (PYG29_04665).
8) Coproporphyrinogen III => Protoporphyrinogen IX. Coproporphyrinogen III + 2 S-Adenosyl-L-methionine <=> Protoporphyrinogen IX + 2 CO2 + 2 L-Methionine + 2 5'-Deoxyadenosine (R06895, EC 1.3.98.3). Catalysed by oxygen-independent coproporphyrinogen III oxidase: hemN (PYG29_09260).
9) Protoporphyrinogen IX => Protoporphyrin. Protoporphyrinogen IX + 3 Quinone <=> Protoporphyrin + 3 Hydroquinone (R09489, EC 1.3.5.3). Catalysed by menaquinone-dependent protoporphyrinogen oxidase: hemG (PYG29_07660).
10) Protoporphyrin => Heme. Protoporphyrin + Fe2+ <=> Heme + 2 H+ (R00310, EC 4.98.1.1). Catalysed by protoporphyrin/coproporphyrin ferrochelatase: hemH (PYG29_07805).

## Reaction sequence 2
1) Malonyl-[acyl-carrier protein] => Malonyl-[acp] methyl ester. S-Adenosyl-L-methionine + Malonyl-[acyl-carrier protein] <=> S-Adenosyl-L-homocysteine + Malonyl-[acp] methyl ester (R09543, EC 2.1.1.197). Catalysed by malonyl-CoA O-methyltransferase: PYG29_01340.
2) Malonyl-[acp] methyl ester => 3-Ketoglutaryl-[acp] methyl ester. Malonyl-[acp] methyl ester + Malonyl-[acyl-carrier protein] <=> 3-Ketoglutaryl-[acp] methyl ester + CO2 + Acyl-carrier protein (R10115, EC 2.3.1.179, 2.3.1.41). Catalysed by 3-oxoacyl-[acyl-carrier-protein] synthase I: PYG29_09745; 3-oxoacyl-[acyl-carrier-protein] synthase II: PYG29_09730, fabF (PYG29_09940).
3) 3-Ketoglutaryl-[acp] methyl ester => 3-Hydroxyglutaryl-[acp] methyl ester. 3-Ketoglutaryl-[acp] methyl ester + NADPH + H+ <=> 3-Hydroxyglutaryl-[acp] methyl ester + NADP+ (R10116, EC 1.1.1.100). Catalysed by 3-oxoacyl-[acyl-carrier protein] reductase: fabG (PYG29_03410), fabG (PYG29_09735).
4) 3-Hydroxyglutaryl-[acp] methyl ester => Enoylglutaryl-[acp] methyl ester. 3-Hydroxyglutaryl-[acp] methyl ester <=> Enoylglutaryl-[acp] methyl ester + H2O (R10117, EC 4.2.1.59). Catalysed by 3-hydroxyacyl-[acyl-carrier-protein] dehydratase: fabZ (PYG29_00940).
5) Enoylglutaryl-[acp] methyl ester => Glutaryl-[acp] methyl ester. Enoylglutaryl-[acp] methyl ester + NADPH + H+ <=> Glutaryl-[acp] methyl ester + NADP+ (R10118, EC 1.3.1.10). Catalysed by enoyl-[acyl-carrier protein] reductase I: fabI (PYG29_07260).
6) Glutaryl-[acp] methyl ester => 3-Ketopimeloyl-[acp] methyl ester. Glutaryl-[acp] methyl ester + Malonyl-[acyl-carrier protein] <=> 3-Ketopimeloyl-[acp] methyl ester + CO2 + Acyl-carrier protein (R10119, EC 2.3.1.179, 2.3.1.41). Catalysed by 3-oxoacyl-[acyl-carrier-protein] synthase I: PYG29_09745; 3-oxoacyl-[acyl-carrier-protein] synthase II: PYG29_09730, fabF.
7) 3-Ketopimeloyl-[acp] methyl ester => 3-Hydroxypimeloyl-[acp] methyl ester. 3-Ketopimeloyl-[acp] methyl ester + NADPH + H+ <=> 3-Hydroxypimeloyl-[acp] methyl ester + NADP+ (R10120, EC 1.1.1.100). Catalysed by 3-oxoacyl-[acyl-carrier protein] reductase: fabG.
8) 3-Hydroxypimeloyl-[acp] methyl ester => Enoylpimeloyl-[acp] methyl ester. 3-Hydroxypimeloyl-[acp] methyl ester <=> Enoylpimeloyl-[acp] methyl ester + H2O (R10121, EC 4.2.1.59). Catalysed by 3-hydroxyacyl-[acyl-carrier-protein] dehydratase: fabZ.
9) Enoylpimeloyl-[acp] methyl ester => Pimeloyl-[acyl-carrier protein] methyl ester. Enoylpimeloyl-[acp] methyl ester + NADPH + H+ <=> Pimeloyl-[acyl-carrier protein] methyl ester + NADP+ (R10122, EC 1.3.1.10). Catalysed by enoyl-[acyl-carrier protein] reductase I: fabI.
10) Pimeloyl-[acyl-carrier protein] methyl ester => Pimeloyl-[acyl-carrier protein]. Pimeloyl-[acyl-carrier protein] methyl ester + H2O <=> Pimeloyl-[acyl-carrier protein] + Methanol (R09725, EC 3.1.1.85). Catalysed by pimeloyl-[acyl-carrier protein] methyl ester esterase: bioH (PYG29_01345).

## Reaction sequence 3
1) L-Glutamyl-tRNA(Glu) => (S)-4-Amino-5-oxopentanoate. Reaction R04109 (hemA), as in step 2 of reaction sequence 1.
2) (S)-4-Amino-5-oxopentanoate => 5-Aminolevulinate. Reaction R02272 (hemL), as in step 3 of reaction sequence 1.
3) 5-Aminolevulinate => Porphobilinogen. Reaction R00036 (hemB), as in step 4 of reaction sequence 1.
4) Porphobilinogen => Hydroxymethylbilane. Reaction R00084 (hemC), as in step 5 of reaction sequence 1.
5) Hydroxymethylbilane => Uroporphyrinogen III. Reaction R03165 (PYG29_04650), as in step 6 of reaction sequence 1.
6) Uroporphyrinogen III => Precorrin 2. 2 S-Adenosyl-L-methionine + Uroporphyrinogen III <=> 2 S-Adenosyl-L-homocysteine + Precorrin 2 (R03194, EC 2.1.1.107). Catalysed by uroporphyrin-III C-methyltransferase / precorrin-2 dehydrogenase / sirohydrochlorin ferrochelatase: cysG (PYG29_00670); uroporphyrin-III C-methyltransferase: PYG29_04655.
7) Precorrin 2 => Sirohydrochlorin. Precorrin 2 + NAD+ <=> Sirohydrochlorin + NADH + H+ (R03947, EC 1.3.1.76). Catalysed by uroporphyrin-III C-methyltransferase / precorrin-2 dehydrogenase / sirohydrochlorin ferrochelatase: cysG.
8) Sirohydrochlorin => Siroheme. Siroheme + 2 H+ <=> Fe2+ + Sirohydrochlorin (R02864, EC 4.99.1.4). Catalysed by uroporphyrin-III C-methyltransferase / precorrin-2 dehydrogenase / sirohydrochlorin ferrochelatase: cysG.

## Reaction sequence 4 (genes listed for only part of it)
1) GTP => Formamidopyrimidine nucleoside triphosphate. GTP + H2O <=> Formamidopyrimidine nucleoside triphosphate (R00428, EC 3.5.4.16). Catalysed by GTP cyclohydrolase IB: folE2 (PYG29_03080).
2) Formamidopyrimidine nucleoside triphosphate => 2,5-Diaminopyrimidine nucleoside triphosphate. Formamidopyrimidine nucleoside triphosphate + H2O <=> 2,5-Diaminopyrimidine nucleoside triphosphate + Formate (R05046, EC 3.5.4.16). Catalysed by GTP cyclohydrolase IB: folE2.
3) 2,5-Diaminopyrimidine nucleoside triphosphate <=> 2,5-Diamino-6-(5'-triphosphoryl-3',4'-trihydroxy-2'-oxopentyl)-amino-4-oxopyrimidine (R05048, EC 3.5.4.16). Catalysed by GTP cyclohydrolase IB: folE2.
4) 2,5-Diamino-6-(5'-triphosphoryl-3',4'-trihydroxy-2'-oxopentyl)-amino-4-oxopyrimidine => 7,8-Dihydroneopterin 3'-triphosphate. 7,8-Dihydroneopterin 3'-triphosphate + H2O <=> 2,5-Diamino-6-(5'-triphosphoryl-3',4'-trihydroxy-2'-oxopentyl)-amino-4-oxopyrimidine (R04639, EC 3.5.4.16). Catalysed by GTP cyclohydrolase IB: folE2.
5) 7,8-Dihydroneopterin 3'-triphosphate => Dihydroneopterin phosphate. 7,8-Dihydroneopterin 3'-triphosphate + H2O <=> Dihydroneopterin phosphate + Diphosphate (R04638, EC 3.6.1.67). Catalysed by dihydroneopterin triphosphate diphosphatase: nudB (PYG29_05075).
6) Dihydroneopterin phosphate => 7,8-Dihydroneopterin. Reaction R04621.
7) 7,8-Dihydroneopterin => 6-(Hydroxymethyl)-7,8-dihydropterin. 7,8-Dihydroneopterin <=> Glycolaldehyde + 6-(Hydroxymethyl)-7,8-dihydropterin (R03504, EC 4.1.2.25). Catalysed by 7,8-dihydroneopterin aldolase/epimerase/oxygenase: folB (PYG29_09280).
8) 6-(Hydroxymethyl)-7,8-dihydropterin => 6-Hydroxymethyl-7,8-dihydropterin diphosphate. ATP + 6-(Hydroxymethyl)-7,8-dihydropterin <=> AMP + 6-Hydroxymethyl-7,8-dihydropterin diphosphate (R03503, EC 2.7.6.3). Catalysed by 2-amino-4-hydroxy-6-hydroxymethyldihydropteridine diphosphokinase: folK (PYG29_08280).
9) From the product of step 7: 6-(Hydroxymethyl)-7,8-dihydropterin => Dihydropteroate. 6-(Hydroxymethyl)-7,8-dihydropterin + 4-Aminobenzoate <=> Dihydropteroate + H2O (R03066, EC 2.5.1.15). Catalysed by dihydropteroate synthase: folP (PYG29_09300).
10) From the product of step 8: 6-Hydroxymethyl-7,8-dihydropterin diphosphate => Dihydropteroate. 6-Hydroxymethyl-7,8-dihydropterin diphosphate + 4-Aminobenzoate <=> Diphosphate + Dihydropteroate (R03067, EC 2.5.1.15). Catalysed by dihydropteroate synthase: folP.
11) Dihydropteroate => Dihydrofolate. ATP + Dihydropteroate + L-Glutamate <=> ADP + Orthophosphate + Dihydrofolate (R02237, EC 6.3.2.12, 6.3.2.17). Catalysed by dihydrofolate synthase / folylpolyglutamate synthase: folC (PYG29_04230).
12) Dihydrofolate <=> Tetrahydrofolate. Tetrahydrofolate + NAD+ <=> Dihydrofolate + NADH + H+ (R00936, EC 1.5.1.3). Catalysed by dihydrofolate reductase: PYG29_07025. Alternatively: Tetrahydrofolate + NADP+ <=> Dihydrofolate + NADPH + H+ (R00939, EC 1.5.1.3). Catalysed by dihydrofolate reductase: PYG29_07025.

## Reaction sequence 5
1) L-Glutamine => Carbamoyl phosphate. 2 ATP + L-Glutamine + HCO3- + H2O <=> 2 ADP + Orthophosphate + L-Glutamate + Carbamoyl phosphate (R00575, EC 6.3.5.5). Catalysed by carbamoyl-phosphate synthase large subunit: carB (PYG29_08140); carbamoyl-phosphate synthase small subunit: carA (PYG29_08150).
2) Carbamoyl phosphate => N-Carbamoyl-L-aspartate. Carbamoyl phosphate + L-Aspartate <=> Orthophosphate + N-Carbamoyl-L-aspartate (R01397, EC 2.1.3.2). Catalysed by aspartate carbamoyltransferase catalytic subunit: pyrB (PYG29_02510); aspartate carbamoyltransferase regulatory subunit: pyrI (PYG29_02515).
3) N-Carbamoyl-L-aspartate => (S)-Dihydroorotate. (S)-Dihydroorotate + H2O <=> N-Carbamoyl-L-aspartate (R01993, EC 3.5.2.3). Catalysed by dihydroorotase: pyrC (PYG29_08915).
4) (S)-Dihydroorotate => Orotate. (S)-Dihydroorotate + Quinone <=> Orotate + Hydroquinone (R01868, EC 1.3.5.2). Catalysed by dihydroorotate dehydrogenase: PYG29_03470. Alternatively: (S)-Dihydroorotate + NAD+ <=> Orotate + H+ + NADH (R01869, EC 1.3.1.14). Catalysed by dihydroorotate dehydrogenase (NAD+) catalytic subunit: PYG29_07270.
5) Orotate + 5-Phospho-alpha-D-ribose 1-diphosphate => Orotidine 5'-phosphate. Orotidine 5'-phosphate + Diphosphate <=> Orotate + 5-Phospho-alpha-D-ribose 1-diphosphate (R01870, EC 2.4.2.10). Catalysed by orotate phosphoribosyltransferase: pyrE (PYG29_03515).
6) Orotidine 5'-phosphate => UMP. Orotidine 5'-phosphate <=> UMP + CO2 (R00965, EC 4.1.1.23). Catalysed by orotidine-5'-phosphate decarboxylase: pyrF (PYG29_07230).

## Reaction sequence 6
1) UMP <=> UDP. ATP + UMP <=> ADP + UDP (R00158, EC 2.7.4.22). Catalysed by uridylate kinase: pyrH (PYG29_00985).
2) UDP <=> UTP. ATP + UDP <=> ADP + UTP (R00156, EC 2.7.4.6). Catalysed by nucleoside-diphosphate kinase: ndk (PYG29_07085).
3) UTP => CTP. ATP + UTP + Ammonia <=> ADP + Orthophosphate + CTP (R00571, EC 6.3.4.2). Catalysed by CTP synthase: PYG29_04835. Alternatively: ATP + UTP + L-Glutamine + H2O <=> ADP + Orthophosphate + CTP + L-Glutamate (R00573, EC 6.3.4.2). Catalysed by CTP synthase: PYG29_04835.
4) CTP <=> CDP. ATP + CDP <=> ADP + CTP (R00570, EC 2.7.4.6). Catalysed by nucleoside-diphosphate kinase: ndk.

## Reaction sequence 7
1) Pantothenate => D-4'-Phosphopantothenate. ATP + Pantothenate <=> ADP + D-4'-Phosphopantothenate (R03018, EC 2.7.1.33). Catalysed by biotin---[acetyl-CoA-carboxylase] ligase / type III pantothenate kinase: PYG29_00710.
2) D-4'-Phosphopantothenate => (R)-4'-Phosphopantothenoyl-L-cysteine. CTP + D-4'-Phosphopantothenate + L-Cysteine <=> CMP + Diphosphate + (R)-4'-Phosphopantothenoyl-L-cysteine (R04231, EC 6.3.2.5). Catalysed by phosphopantothenoylcysteine decarboxylase / phosphopantothenate---cysteine ligase: coaBC (PYG29_09225).
3) (R)-4'-Phosphopantothenoyl-L-cysteine => Pantetheine 4'-phosphate. (R)-4'-Phosphopantothenoyl-L-cysteine <=> Pantetheine 4'-phosphate + CO2 (R03269, EC 4.1.1.36). Catalysed by phosphopantothenoylcysteine decarboxylase / phosphopantothenate---cysteine ligase: coaBC.
4) Pantetheine 4'-phosphate => Dephospho-CoA. ATP + Pantetheine 4'-phosphate <=> Diphosphate + Dephospho-CoA (R03035, EC 2.7.7.3). Catalysed by pantetheine-phosphate adenylyltransferase: coaD (PYG29_08610).
5) Dephospho-CoA => CoA. ATP + Dephospho-CoA <=> ADP + CoA (R00130, EC 2.7.1.24). Catalysed by dephospho-CoA kinase: coaE (PYG29_01655).

## Reaction sequence 8
1) GTP => (8S)-3',8-Cyclo-7,8-dihydroguanosine 5'-triphosphate. GTP + S-Adenosyl-L-methionine + Reduced acceptor <=> (8S)-3',8-Cyclo-7,8-dihydroguanosine 5'-triphosphate + 5'-Deoxyadenosine + L-Methionine + Acceptor (R09394, EC 4.1.99.22). Catalysed by GTP 3',8-cyclase: moaA (PYG29_08760).
2) (8S)-3',8-Cyclo-7,8-dihydroguanosine 5'-triphosphate => Precursor Z. (8S)-3',8-Cyclo-7,8-dihydroguanosine 5'-triphosphate + H2O <=> Precursor Z + Diphosphate (R11372, EC 4.6.1.17). Catalysed by cyclic pyranopterin monophosphate synthase: moaC (PYG29_09130).
3) Precursor Z => Molybdopterin. Precursor Z + 2 Thiocarboxy-[sulfur-carrier protein] <=> Molybdopterin + 2 Sulfur-carrier protein (R09395, EC 2.8.1.12). Catalysed by molybdopterin synthase catalytic subunit: PYG29_08770.
4) Molybdopterin => Adenylated molybdopterin. ATP + Molybdopterin <=> Diphosphate + Adenylated molybdopterin (R09726, EC 2.7.7.75). Catalysed by molybdopterin adenylyltransferase: mog (PYG29_09135).
5) Adenylated molybdopterin => Molybdoenzyme molybdenum cofactor. Adenylated molybdopterin + Molybdate <=> Molybdoenzyme molybdenum cofactor + AMP + H2O (R09735, EC 2.10.1.1). Catalysed by molybdopterin molybdotransferase: PYG29_08780.

## Reaction sequence 9
1) IMP => N6-(1,2-Dicarboxyethyl)-AMP. GTP + IMP + L-Aspartate <=> GDP + Orthophosphate + N6-(1,2-Dicarboxyethyl)-AMP (R01135, EC 6.3.4.4). Catalysed by adenylosuccinate synthase: PYG29_05195.
2) N6-(1,2-Dicarboxyethyl)-AMP => AMP. N6-(1,2-Dicarboxyethyl)-AMP <=> Fumarate + AMP (R01083, EC 4.3.2.2). Catalysed by adenylosuccinate lyase: purB (PYG29_01060).
3) AMP => ADP. ATP + AMP <=> 2 ADP (R00127, EC 2.7.4.3). Catalysed by adenylate kinase: adk (PYG29_06225).
4) ADP => ATP. ATP + NDP <=> ADP + Nucleoside triphosphate (R00331, EC 2.7.4.6). Catalysed by nucleoside-diphosphate kinase: ndk.

## Reaction sequence 10
1) Tetrahydrofolate => 5,10-Methylenetetrahydrofolate. 5,10-Methylenetetrahydrofolate + Glycine + H2O <=> Tetrahydrofolate + L-Serine (R00945, EC 2.1.2.1). Catalysed by glycine hydroxymethyltransferase: PYG29_09330.
2) 5,10-Methylenetetrahydrofolate <=> 5,10-Methenyltetrahydrofolate. 5,10-Methylenetetrahydrofolate + NADP+ <=> 5,10-Methenyltetrahydrofolate + NADPH (R01220, EC 1.5.1.5). Catalysed by methylenetetrahydrofolate dehydrogenase (NADP+) / methenyltetrahydrofolate cyclohydrolase: folD (PYG29_01700).
3) 5,10-Methenyltetrahydrofolate <=> 10-Formyltetrahydrofolate. 5,10-Methenyltetrahydrofolate + H2O <=> 10-Formyltetrahydrofolate + H+ (R01655, EC 3.5.4.9). Catalysed by methylenetetrahydrofolate dehydrogenase (NADP+) / methenyltetrahydrofolate cyclohydrolase: folD.
4) 10-Formyltetrahydrofolate => Tetrahydrofolate. Tetrahydrofolate + Formate + ATP <=> ADP + Orthophosphate + 10-Formyltetrahydrofolate (R00943, EC 6.3.4.3). Catalysed by formate--tetrahydrofolate ligase: PYG29_03875.

## Reaction sequence 11
1) Octanoyl-[acp] => [Lipoyl-carrier protein E2]-N6-octanoyl-L-lysine. Octanoyl-[acp] + Lipoyl-carrier protein E2 <=> [Lipoyl-carrier protein E2]-N6-octanoyl-L-lysine + Acyl-carrier protein (R12427, EC 2.3.1.181). Catalysed by lipoyl(octanoyl) transferase: lipB (PYG29_09880).
2) [Lipoyl-carrier protein E2]-N6-octanoyl-L-lysine => Enzyme N6-(dihydrolipoyl)lysine. [Lipoyl-carrier protein E2]-N6-octanoyl-L-lysine + [Fe-S] cluster scaffold protein carrying a [4Fe-4S]2+ cluster + 2 S-Adenosyl-L-methionine + 2 Reduced [2Fe-2S] ferredoxin + 8 H+ <=> Enzyme N6-(dihydrolipoyl)lysine + [Fe-S] cluster scaffold protein + 2 Hydrogen sulfide + 4 Fe2+ + 2 L-Methionine + 2 5'-Deoxyadenosine + 2 Oxidized [2Fe-2S] ferredoxin (R12423, EC 2.8.1.8). Catalysed by lipoyl synthase: lipA (PYG29_09875).
3) From the substrate of step 1: Octanoyl-[acp] => [Glycine cleavage system H]-N6-octanoyl-L-lysine. Octanoyl-[acp] + Glycine cleavage system H <=> [Glycine cleavage system H]-N6-octanoyl-L-lysine + Acyl-carrier protein (R12428, EC 2.3.1.181). Catalysed by lipoyl(octanoyl) transferase: lipB.
4) [Glycine cleavage system H]-N6-octanoyl-L-lysine => Dihydrolipoylprotein. [Glycine cleavage system H]-N6-octanoyl-L-lysine + [Fe-S] cluster scaffold protein carrying a [4Fe-4S]2+ cluster + 2 S-Adenosyl-L-methionine + 2 Reduced [2Fe-2S] ferredoxin + 8 H+ <=> Dihydrolipoylprotein + [Fe-S] cluster scaffold protein + 2 Hydrogen sulfide + 4 Fe2+ + 2 L-Methionine + 2 5'-Deoxyadenosine + 2 Oxidized [2Fe-2S] ferredoxin (R12424, EC 2.8.1.8). Catalysed by lipoyl synthase: lipA.

## Reaction sequence 12
1) L-Glutamate => gamma-L-Glutamyl-L-cysteine. ATP + L-Glutamate + L-Cysteine <=> ADP + Orthophosphate + gamma-L-Glutamyl-L-cysteine (R00894, EC 6.3.2.2). Catalysed by glutamate---cysteine ligase: gshA (PYG29_07890).
2) gamma-L-Glutamyl-L-cysteine => Glutathione. ATP + gamma-L-Glutamyl-L-cysteine + Glycine <=> ADP + Orthophosphate + Glutathione (R00497, EC 6.3.2.3). Catalysed by glutathione synthase: gshB (PYG29_07880).

## Reaction sequence 13 (genes listed for only part of it)
1) Chorismate <=> 4-Hydroxybenzoate. Reaction R01302.
2) 4-Hydroxybenzoate + all-trans-Polyprenyl diphosphate => 4-Hydroxy-3-polyprenylbenzoate. all-trans-Polyprenyl diphosphate + 4-Hydroxybenzoate <=> 4-Hydroxy-3-polyprenylbenzoate + Diphosphate (R05000, EC 2.5.1.39). Catalysed by 4-hydroxybenzoate polyprenyltransferase: ubiA (PYG29_06870).
3) 4-Hydroxy-3-polyprenylbenzoate => 2-Polyprenylphenol. 2-Polyprenylphenol + CO2 <=> 4-Hydroxy-3-polyprenylbenzoate (R04985, EC 4.1.1.98). Catalysed by 4-hydroxy-3-polyprenylbenzoate decarboxylase: ubiD (PYG29_06420); flavin prenyltransferase: PYG29_09375.
4) 2-Polyprenylphenol => 2-Polyprenyl-6-hydroxyphenol. 2-Polyprenylphenol + Prephenate + Acceptor <=> 2-Polyprenyl-6-hydroxyphenol + Phenylpyruvate + CO2 + Reduced acceptor (R13439, EC 1.97.1.15). Catalysed by 2-(all-trans-polyprenyl)phenol 6-hydroxylase (prephenate) UbiU: PYG29_10035; 2-(all-trans-polyprenyl)phenol 6-hydroxylase (prephenate) UbiV: PYG29_10030.
5) 2-Polyprenyl-6-hydroxyphenol => 2-Polyprenyl-6-methoxyphenol. 2-Polyprenyl-6-hydroxyphenol + S-Adenosyl-L-methionine <=> 2-Polyprenyl-6-methoxyphenol + S-Adenosyl-L-homocysteine (R08769, EC 2.1.1.222). Catalysed by 2-polyprenyl-6-hydroxyphenyl methylase / 3-demethylubiquinone-9 3-methyltransferase: ubiG (PYG29_10020).
6) 2-Polyprenyl-6-methoxyphenol => 2-Methoxy-6-all-trans-polyprenyl-1,4-benzoquinol. 2-Polyprenyl-6-methoxyphenol + Prephenate + Acceptor <=> 2-Methoxy-6-all-trans-polyprenyl-1,4-benzoquinol + Phenylpyruvate + CO2 + Reduced acceptor (R13440, EC 1.97.1.15). Catalysed by 2-(all-trans-polyprenyl)phenol 6-hydroxylase (prephenate) UbiU: PYG29_10035; 2-(all-trans-polyprenyl)phenol 6-hydroxylase (prephenate) UbiV: PYG29_10030.
7) 2-Methoxy-6-all-trans-polyprenyl-1,4-benzoquinol => 5-Methoxy-2-methyl-3-(all-trans-polyprenyl)benzene-1,4-diol. S-Adenosyl-L-methionine + 2-Methoxy-6-all-trans-polyprenyl-1,4-benzoquinol <=> S-Adenosyl-L-homocysteine + 5-Methoxy-2-methyl-3-(all-trans-polyprenyl)benzene-1,4-diol (R09737, EC 2.1.1.201). Catalysed by demethylmenaquinone methyltransferase / 2-methoxy-6-polyprenyl-1,4-benzoquinol methylase: ubiE (PYG29_07630).
8) 5-Methoxy-2-methyl-3-(all-trans-polyprenyl)benzene-1,4-diol => 3-Demethylubiquinol. 5-Methoxy-2-methyl-3-(all-trans-polyprenyl)benzene-1,4-diol + Prephenate + Acceptor <=> 3-Demethylubiquinol + Phenylpyruvate + CO2 + Reduced acceptor (R13441, EC 1.97.1.15). Catalysed by 2-(all-trans-polyprenyl)phenol 6-hydroxylase (prephenate) UbiU: PYG29_10035; 2-(all-trans-polyprenyl)phenol 6-hydroxylase (prephenate) UbiV: PYG29_10030.
9) 3-Demethylubiquinol => Ubiquinol. S-Adenosyl-L-methionine + 3-Demethylubiquinol <=> S-Adenosyl-L-homocysteine + Ubiquinol (R12657, EC 2.1.1.64). Catalysed by 2-polyprenyl-6-hydroxyphenyl methylase / 3-demethylubiquinone-9 3-methyltransferase: ubiG.

## Reaction sequence 14 (genes listed for only part of it)
1) D-Erythrose 4-phosphate <=> 4-Phospho-D-erythronate. Reaction R01825.
2) 4-Phospho-D-erythronate <=> 2-Oxo-3-hydroxy-4-phosphobutanoate. Reaction R04210.
3) 2-Oxo-3-hydroxy-4-phosphobutanoate <=> O-Phospho-4-hydroxy-L-threonine. O-Phospho-4-hydroxy-L-threonine + 2-Oxoglutarate <=> 2-Oxo-3-hydroxy-4-phosphobutanoate + L-Glutamate (R05085, EC 2.6.1.52). Catalysed by phosphoserine aminotransferase: serC (PYG29_05805).
4) O-Phospho-4-hydroxy-L-threonine => 2-Amino-3-oxo-4-phosphonooxybutyrate. O-Phospho-4-hydroxy-L-threonine + NAD+ <=> 2-Amino-3-oxo-4-phosphonooxybutyrate + NADH + H+ (R05681, EC 1.1.1.262). Catalysed by 4-hydroxythreonine-4-phosphate dehydrogenase: pdxA (PYG29_04100).
5) 2-Amino-3-oxo-4-phosphonooxybutyrate => 3-Amino-2-oxopropyl phosphate. 2-Amino-3-oxo-4-phosphonooxybutyrate <=> 3-Amino-2-oxopropyl phosphate + CO2 (R07406, EC 1.1.1.262). Catalysed by 4-hydroxythreonine-4-phosphate dehydrogenase: pdxA.
6) 3-Amino-2-oxopropyl phosphate => Pyridoxine phosphate. 3-Amino-2-oxopropyl phosphate + 1-Deoxy-D-xylulose 5-phosphate <=> Pyridoxine phosphate + Orthophosphate + 2 H2O (R05838, EC 2.6.99.2). Catalysed by pyridoxine 5-phosphate synthase: pdxJ (PYG29_05245).
7) Pyridoxine phosphate => Pyridoxal phosphate. Pyridoxine phosphate + Oxygen <=> Hydrogen peroxide + Pyridoxal phosphate (R00278, EC 1.4.3.5). Catalysed by pyridoxamine 5'-phosphate oxidase: pdxH (PYG29_05910).

## Reaction sequence 15 (genes listed for only part of it)
1) Sulfur-carrier protein => Adenylyl-[sulfur-carrier protein]. Reaction R07459.
2) Adenylyl-[sulfur-carrier protein] => Thiocarboxy-[sulfur-carrier protein]. Reaction R07461.
3) New starting compound: Glycine => Iminoglycine. Glycine + Oxygen <=> Iminoglycine + Hydrogen peroxide (R07463, EC 1.4.3.19). Catalysed by glycine oxidase: PYG29_00155.
4) 1-Deoxy-D-xylulose 5-phosphate + Iminoglycine + Thiocarboxy-[sulfur-carrier protein] => 2-[(2R,5Z)-2-Carboxy-4-methylthiazol-5(2H)-ylidene]ethyl phosphate. 1-Deoxy-D-xylulose 5-phosphate + Iminoglycine + Thiocarboxy-[sulfur-carrier protein] <=> 2-[(2R,5Z)-2-Carboxy-4-methylthiazol-5(2H)-ylidene]ethyl phosphate + Sulfur-carrier protein + 2 H2O (R10247, EC 2.8.1.10). Catalysed by thiazole synthase: PYG29_00140.
5) 2-[(2R,5Z)-2-Carboxy-4-methylthiazol-5(2H)-ylidene]ethyl phosphate => 2-(2-Carboxy-4-methylthiazol-5-yl)ethyl phosphate. Reaction R09977.
6) New starting compound: Aminoimidazole ribotide => 4-Amino-2-methyl-5-(phosphooxymethyl)pyrimidine. Reaction R03472.
7) 4-Amino-2-methyl-5-(phosphooxymethyl)pyrimidine => 4-Amino-5-hydroxymethyl-2-methylpyrimidine diphosphate. ATP + 4-Amino-2-methyl-5-(phosphooxymethyl)pyrimidine <=> ADP + 4-Amino-5-hydroxymethyl-2-methylpyrimidine diphosphate (R04509, EC 2.7.4.7). Catalysed by hydroxymethylpyrimidine/phosphomethylpyrimidine kinase: thiD (PYG29_08265).
8) 4-Amino-5-hydroxymethyl-2-methylpyrimidine diphosphate + 2-(2-Carboxy-4-methylthiazol-5-yl)ethyl phosphate => Thiamin monophosphate. 4-Amino-5-hydroxymethyl-2-methylpyrimidine diphosphate + 2-(2-Carboxy-4-methylthiazol-5-yl)ethyl phosphate <=> Thiamin monophosphate + Diphosphate + CO2 (R10712, EC 2.5.1.3). Catalysed by thiamine-phosphate pyrophosphorylase: thiE (PYG29_07810).
9) Thiamin monophosphate => Thiamin diphosphate. ATP + Thiamin monophosphate <=> ADP + Thiamin diphosphate (R00617, EC 2.7.4.16). Catalysed by thiamine-monophosphate kinase: thiL (PYG29_00605).

## Reaction sequence 16 (genes listed for only part of it)
1) L-Valine <=> 3-Methyl-2-oxobutanoic acid. L-Valine + 2-Oxoglutarate <=> 3-Methyl-2-oxobutanoic acid + L-Glutamate (R01214, EC 2.6.1.42). Catalysed by branched-chain amino acid aminotransferase: PYG29_07245.
2) 3-Methyl-2-oxobutanoic acid => 2-Dehydropantoate. 5,10-Methylenetetrahydrofolate + 3-Methyl-2-oxobutanoic acid + H2O <=> Tetrahydrofolate + 2-Dehydropantoate (R01226, EC 2.1.2.11). Catalysed by 3-methyl-2-oxobutanoate hydroxymethyltransferase: panB (PYG29_08270).
3) 2-Dehydropantoate => (R)-Pantoate. Reaction R02472.
4) New starting compound: L-Aspartate => beta-Alanine. Reaction R00489.
5) (R)-Pantoate + beta-Alanine => Pantothenate. ATP + (R)-Pantoate + beta-Alanine <=> AMP + Diphosphate + Pantothenate (R02473, EC 6.3.2.1). Catalysed by pantoate--beta-alanine ligase: panC (PYG29_05530).

## Further reactions
* GTP => 2,5-Diamino-6-(5-phospho-D-ribosylamino)pyrimidin-4(3H)-one. GTP + 4 H2O <=> Formate + 2,5-Diamino-6-(5-phospho-D-ribosylamino)pyrimidin-4(3H)-one + 2 Orthophosphate (R00425, EC 3.5.4.25). Catalysed by GTP cyclohydrolase II: ribA (PYG29_07505).
* 2,5-Diamino-6-(5-phospho-D-ribosylamino)pyrimidin-4(3H)-one => 5-Amino-6-(5'-phosphoribosylamino)uracil. 2,5-Diamino-6-(5-phospho-D-ribosylamino)pyrimidin-4(3H)-one + H2O <=> 5-Amino-6-(5'-phosphoribosylamino)uracil + Ammonia (R03459, EC 3.5.4.26). Catalysed by diaminohydroxyphosphoribosylaminopyrimidine deaminase / 5-amino-6-(5-phosphoribosylamino)uracil reductase: ribD (PYG29_08125).
* 5-Amino-6-(5'-phosphoribosylamino)uracil => 5-Amino-6-(5'-phospho-D-ribitylamino)uracil. 5-Amino-6-(5'-phospho-D-ribitylamino)uracil + NADP+ <=> 5-Amino-6-(5'-phosphoribosylamino)uracil + NADPH + H+ (R03458, EC 1.1.1.193). Catalysed by diaminohydroxyphosphoribosylaminopyrimidine deaminase / 5-amino-6-(5-phosphoribosylamino)uracil reductase: ribD.
* 5-Amino-6-(1-D-ribitylamino)uracil + L-3,4-Dihydroxybutan-2-one 4-phosphate => 6,7-Dimethyl-8-(D-ribityl)lumazine. 5-Amino-6-(1-D-ribitylamino)uracil + L-3,4-Dihydroxybutan-2-one 4-phosphate <=> 6,7-Dimethyl-8-(D-ribityl)lumazine + 2 H2O + Orthophosphate (R04457, EC 2.5.1.78). Catalysed by 6,7-dimethyl-8-ribityllumazine synthase: ribH (PYG29_04605).
* 6,7-Dimethyl-8-(D-ribityl)lumazine => Riboflavin. 2 6,7-Dimethyl-8-(D-ribityl)lumazine <=> Riboflavin + 5-Amino-6-(1-D-ribitylamino)uracil (R00066, EC 2.5.1.9). Catalysed by riboflavin synthase: PYG29_04915.
* Riboflavin => FMN. ATP + Riboflavin <=> ADP + FMN (R00549, EC 2.7.1.26). Catalysed by riboflavin kinase / FMN adenylyltransferase: ribF (PYG29_03575).
* FMN => FAD. ATP + FMN <=> Diphosphate + FAD (R00161, EC 2.7.7.2). Catalysed by riboflavin kinase / FMN adenylyltransferase: ribF.
* Demethylmenaquinol => Menaquinol. Demethylmenaquinol + S-Adenosyl-L-methionine <=> Menaquinol + S-Adenosyl-L-homocysteine (R09736, EC 2.1.1.163). Catalysed by demethylmenaquinone methyltransferase / 2-methoxy-6-polyprenyl-1,4-benzoquinol methylase: ubiE.
* Coproporphyrin III => Fe-coproporphyrin III. Fe-coproporphyrin III + 2 H+ <=> Coproporphyrin III + Fe2+ (R11329, EC 4.99.1.9). Catalysed by protoporphyrin/coproporphyrin ferrochelatase: hemH.
* 3-Hydroxy-L-kynurenine => 3-Hydroxyanthranilate. 3-Hydroxy-L-kynurenine + H2O <=> 3-Hydroxyanthranilate + L-Alanine (R02668, EC 3.7.1.3). Catalysed by kynureninase: kynU (PYG29_08355).
* Nicotinate D-ribonucleotide => Deamino-NAD+. ATP + Nicotinate D-ribonucleotide <=> Diphosphate + Deamino-NAD+ (R03005, EC 2.7.7.18). Catalysed by nicotinate-nucleotide adenylyltransferase: nadD (PYG29_02360).
* Deamino-NAD+ => NAD+. ATP + Deamino-NAD+ + Ammonia <=> AMP + Diphosphate + NAD+ (R00189, EC 6.3.1.5). Catalysed by NAD+ synthase: nadE (PYG29_07640).
* D-Glucose 1-phosphate => UDP-glucose. UTP + D-Glucose 1-phosphate <=> Diphosphate + UDP-glucose (R00289, EC 2.7.7.9). Catalysed by UTP--glucose-1-phosphate uridylyltransferase: galU (PYG29_00065), galU (PYG29_03485).
* Dethiobiotin => Biotin. Dethiobiotin + Sulfur donor + 2 S-Adenosyl-L-methionine + 2 e- + 2 H+ <=> Biotin + 2 L-Methionine + 2 5'-Deoxyadenosine (R01078, EC 2.8.1.6). Catalysed by biotin synthase: bioB (PYG29_06245).
* Phylloquinone => Phylloquinol. Phylloquinone + NADH + H+ <=> Phylloquinol + NAD+ (R03816, EC 1.6.5.2). Catalysed by NAD(P)H dehydrogenase (quinone): PYG29_02925, wrbA (PYG29_07575).
* Heme => Heme O. Heme + H2O + trans,trans-Farnesyl diphosphate <=> Heme O + Diphosphate (R07411, EC 2.5.1.141). Catalysed by heme o synthase: cyoE (PYG29_05040).
* GTP => 7,8-Dihydroneopterin 3'-triphosphate. GTP + H2O <=> 7,8-Dihydroneopterin 3'-triphosphate + Formate (R00424, EC 3.5.4.16). Catalysed by GTP cyclohydrolase IB: folE2.
* 7,8-Dihydroneopterin 3'-triphosphate => 6-Pyruvoyltetrahydropterin. 7,8-Dihydroneopterin 3'-triphosphate <=> 6-Pyruvoyltetrahydropterin + Triphosphate (R04286, EC 4.2.3.12). Catalysed by 6-pyruvoyltetrahydropterin/6-carboxytetrahydropterin synthase: queD (PYG29_09435).
* 4-Methyl-5-(2-phosphooxyethyl)thiazole + 4-Amino-5-hydroxymethyl-2-methylpyrimidine diphosphate => Thiamin monophosphate. 4-Amino-5-hydroxymethyl-2-methylpyrimidine diphosphate + 4-Methyl-5-(2-phosphooxyethyl)thiazole <=> Diphosphate + Thiamin monophosphate (R03223, EC 2.5.1.3). Catalysed by thiamine-phosphate pyrophosphorylase: thiE.
* Menaquinone => Menaquinol. Menaquinone + H+ + NADH <=> Menaquinol + NAD+ (R02964, EC 1.6.5.2). Catalysed by NAD(P)H dehydrogenase (quinone): PYG29_02925, wrbA.
* NAD+ => NADP+. ATP + NAD+ <=> ADP + NADP+ (R00104, EC 2.7.1.23). Catalysed by NAD+ kinase: PYG29_08935.
* Dihydrofolate <=> Folate. Dihydrofolate + NAD+ <=> Folate + NADH + H+ (R02235, EC 1.5.1.3). Catalysed by dihydrofolate reductase: PYG29_07025.
* Folate => Tetrahydrofolate. Tetrahydrofolate + 2 NAD+ <=> Folate + 2 NADH + 2 H+ (R00937, EC 1.5.1.3). Catalysed by dihydrofolate reductase: PYG29_07025.
* Tetrahydrofolate <=> THF-L-glutamate. ATP + Tetrahydrofolate + L-Glutamate <=> ADP + Orthophosphate + THF-L-glutamate (R00942, EC 6.3.2.17). Catalysed by dihydrofolate synthase / folylpolyglutamate synthase: folC.
* Folate => Tetrahydrofolate. Tetrahydrofolate + 2 NADP+ <=> Folate + 2 NADPH + 2 H+ (R00940, EC 1.5.1.3). Catalysed by dihydrofolate reductase: PYG29_07025.
* Dihydrofolate <=> Folate. Dihydrofolate + NADP+ <=> Folate + NADPH + H+ (R02236, EC 1.5.1.3). Catalysed by dihydrofolate reductase: PYG29_07025.
* Thiamine => 5-(2-Hydroxyethyl)-4-methylthiazole + 4-Amino-5-hydroxymethyl-2-methylpyrimidine. Thiamine + H2O <=> 4-Amino-5-hydroxymethyl-2-methylpyrimidine + 5-(2-Hydroxyethyl)-4-methylthiazole + H+ (R02133, EC 3.5.99.2). Catalysed by thiaminase (transcriptional activator TenA): tenA (PYG29_01500).
* 4-Amino-5-hydroxymethyl-2-methylpyrimidine => 4-Amino-2-methyl-5-(phosphooxymethyl)pyrimidine. ATP + 4-Amino-5-hydroxymethyl-2-methylpyrimidine <=> ADP + 4-Amino-2-methyl-5-(phosphooxymethyl)pyrimidine (R03471, EC 2.7.1.49). Catalysed by hydroxymethylpyrimidine/phosphomethylpyrimidine kinase: thiD.
* 5-(2-Hydroxyethyl)-4-methylthiazole => 4-Methyl-5-(2-phosphooxyethyl)thiazole. ATP + 5-(2-Hydroxyethyl)-4-methylthiazole <=> ADP + 4-Methyl-5-(2-phosphooxyethyl)thiazole (R04448, EC 2.7.1.50). Catalysed by hydroxyethylthiazole kinase: thiM (PYG29_01275).
* Enzyme N6-(dihydrolipoyl)lysine <=> Enzyme N6-(lipoyl)lysine. Enzyme N6-(dihydrolipoyl)lysine + NAD+ <=> Enzyme N6-(lipoyl)lysine + NADH + H+ (R07618, EC 1.8.1.4). Catalysed by dihydrolipoyl dehydrogenase: lpdA (PYG29_04970), lpdA (PYG29_07375).
* Pyridoxal <=> Pyridoxal phosphate. ATP + Pyridoxal <=> ADP + Pyridoxal phosphate (R00174, EC 2.7.1.35). Catalysed by pyridoxine kinase: pdxY (PYG29_01765).
* L-Methionine => S-Adenosyl-L-methionine. Orthophosphate + Diphosphate + S-Adenosyl-L-methionine <=> ATP + L-Methionine + H2O (R00177, EC 2.5.1.6). Catalysed by S-adenosylmethionine synthetase: metK (PYG29_02750).
* Nicotinate => Nicotinate D-ribonucleotide. Nicotinate D-ribonucleotide + Diphosphate + ADP + Orthophosphate <=> Nicotinate + 5-Phospho-alpha-D-ribose 1-diphosphate + ATP + H2O + H+ (R01724, EC 6.3.4.21). Catalysed by nicotinate phosphoribosyltransferase: pncB (PYG29_07360).
* Pyridoxine <=> Pyridoxine phosphate. ATP + Pyridoxine <=> ADP + Pyridoxine phosphate (R01909, EC 2.7.1.35). Catalysed by pyridoxine kinase: pdxY.
* L-Cysteine => [Enzyme]-S-sulfanylcysteine. [Enzyme]-cysteine + L-Cysteine <=> [Enzyme]-S-sulfanylcysteine + L-Alanine (R07460, EC 2.8.1.7). Catalysed by cysteine desulfurase: PYG29_03650.
* 7,8-Dihydrobiopterin => Tetrahydrobiopterin. Tetrahydrobiopterin + NADP+ <=> 7,8-Dihydrobiopterin + NADPH + H+ (R11765, EC 1.5.1.3). Catalysed by dihydrofolate reductase: PYG29_07025.
* THF-polyglutamate <=> THF-polyglutamate. ATP + THF-polyglutamate(n) + L-Glutamate <=> ADP + Orthophosphate + THF-polyglutamate(n+1) (R04241, EC 6.3.2.17). Catalysed by dihydrofolate synthase / folylpolyglutamate synthase: folC.

Name of this pathway: Biosynthesis of cofactors - Snodgrassella communis
KEGG pathway scom01240
Class: Pathway map

## Modules complete in this genome
* Tetrahydrofolate biosynthesis, GTP => THF (M00126)
* Adenine ribonucleotide biosynthesis, IMP => ADP,ATP (M00049)
* De novo pyrimidine biosynthesis, glutamine (+ PRPP) => UMP (M00051)
* Pyrimidine ribonucleotide biosynthesis, UMP => UDP/UTP,CDP/CTP (M00052)
* C1-unit interconversion, prokaryotes (M00140)
* Glutathione biosynthesis, glutamate => glutathione (M00118)
* Coenzyme A biosynthesis, pantothenate => CoA (M00120)
* Heme biosynthesis, plants and bacteria, glutamate => heme (M00121)
* Pimeloyl-ACP biosynthesis, BioC-BioH pathway, malonyl-ACP => pimeloyl-ACP (M00572)
* Siroheme biosynthesis, glutamyl-tRNA => siroheme (M00846)
* Lipoic acid biosynthesis, plants and bacteria, octanoyl-ACP => dihydrolipoyl-E2/H (M00881)
* Molybdenum cofactor biosynthesis, GTP => molybdenum cofactor (M00880)
